One subsystem of 24_shewanella_putrefaciens_gca_900636855 (hariszaf/metabolic_toy_model), a genome-scale metabolic model of an organism or community that the file does not name: 9 reactions and 18 genes.
The model file names no subsystems; reactions are grouped by the subsystem or pathway that their identifiers have in BiGG, VMH, KEGG or MetaCyc, so a group may be only a fragment of its pathway.

- NAD + Glycerate <-> NADH + H+ + Tartronate semialdehyde in the cytosol. (R)-Glycerate:NAD+ oxidoreductase (EC 1.1.1.60), encoded by ENSB:pzjORIG-iydW4Dk.
- NADP + Glycerate <-> NADPH + H+ + Tartronate semialdehyde in the cytosol. (R)-Glycerate:NADP+ oxidoreductase (EC 1.1.1.60), encoded by ENSB:pzjORIG-iydW4Dk.
- Isocitrate <-> Succinate + Glyoxalate in the cytosol. isocitrate glyoxylate-lyase (succinate-forming) (EC 4.1.3.1), encoded by ENSB:F4GTmjd50-868MK.
- 4-Hydroxy-2-oxoglutarate <-> Pyruvate + Glyoxalate in the cytosol. 4-hydroxy-2-oxoglutarate glyoxylate-lyase (pyruvate-forming) (EC 4.1.3.16, 4.1.3.42), encoded by ENSB:T45umKaDs7_cQy3 and ENSB:T45umKaDs7_cQy3.
- 2 H2O + O2 -> 2 H2O2 in the cytosol. hydrogen-peroxide:hydrogen-peroxide oxidoreductase (EC 1.11.1.21, 1.11.1.6), encoded by ENSB:hDsA0nuMGrnovBK or ENSB:QcEf4bK9LXWvIjq.
- H2O + 10-Formyltetrahydrofolate -> Formate + H+ + Tetrahydrofolate in the cytosol. 10-Formyltetrahydrofolate amidohydrolase (EC 3.5.1.10), encoded by ENSB:3WmtlfWJWfvFMAR.
- NAD + Formate -> NADH + CO2 in the cytosol. Formate:NAD+ oxidoreductase (EC 1.17.1.9, 1.2.1.2), encoded by ENSB:corogZ6p8JXAoGL or ENSB:RjnmObw3rPlhBsh or ENSB:551T3BC-F2yj24N or ENSB:lyeizaNvCBoTusj or ENSB:E1az5QHdpWzLJGN or ENSB:TbFmRy1o5LK5o8d.
- 2 L-Glutamate + 2 Oxidizedferredoxin <-> 2-Oxoglutarate + L-Glutamine + 2 H+ + 2 Reducedferredoxin in the cytosol. L-Glutamate:ferredoxin oxidoreductase (transaminating) (EC 1.4.7.1), encoded by ENSB:m-uWps6G2FrcTdb or ENSB:WhDZtiHMdPRAoae or ENSB:CI_nNJ449KBF47B.
- H2O + 2-Phosphoglycolate -> Phosphate + Glycolate in the cytosol. 2-Phosphoglycolate phosphohydrolase (EC 3.1.3.18), encoded by ENSB:nleKTOMH8BjANQj or ENSB:pUJNS3hCY_VgwZ0 or ENSB:7v_o7heidm2kW_9 or ENSB:pUJNS3hCY_VgwZ0.

Subsystem: Glyoxylate and dicarboxylate metabolism